Ectocarpus_orthofinder (natJimenez/eukaryo_methods): Fructose and mannose metabolism
Organism: an organism or community that the file does not name
9 reactions and 11 genes.

1. D-Glucitol:NADP+ 1-oxidoreductase, EC 1.1.1.2, 1.1.1.21
   D-Sorbitol + Nicotinamide adenine dinucleotide phosphate ⇌ alpha-D-glucose + Nicotinamide adenine dinucleotide phosphate - reduced + H+  (chloroplast)
   Genes: (CBN76112.1) or (CBN78444.1)

2. ATP:D-fructose 1-phosphotransferase, EC 2.7.1.3
   ATP + beta-D-fructose → ADP + D-fructose 1-phosphate + H+  (chloroplast)
   Genes: CBN75591.1

3. D-Fructose 1-phosphate D-glyceraldehyde-3-phosphate-lyase, EC 4.1.2.13
   D-fructose 1-phosphate ⇌ Dihydroxyacetone phosphate + D-Glyceraldehyde  (chloroplast)
   Genes: CBJ33066.1

4. ATP:D-mannose 6-phosphotransferase
   ATP + D-Mannose → ADP + D-Mannose 6-phosphate + H+  (cytosol)
   Genes: CBN76574.1

5. D-mannose-6-phosphate aldose-ketose-isomerase, EC 5.3.1.8
   D-Mannose 6-phosphate ⇌ beta-D-Fructose 6-phosphate  (cytosol)
   Genes: CBN76539.1 and CBJ30500.1

6. ATP:D-fructose-6-phosphate 2-phosphotransferase, EC 2.7.1.105
   ATP + beta-D-Fructose 6-phosphate → ADP + D-Fructose 2,6-bisphosphate + H+  (cytosol)
   Genes: (CBN75455.1) or (CBN75455.1)

7. D-Mannose 6-phosphate 1,6-phosphomutase
   D-Mannose 6-phosphate ⇌ D-mannose 1-phosphate  (cytosol)
   Genes: (CBJ29496.1) or (CBJ32201.1)

8. ATP:D-mannose 6-phosphotransferase, chloroplast, EC 2.7.1.1, 2.7.1.7
   ATP + D-Mannose → ADP + D-Mannose 6-phosphate + H+  (chloroplast)
   Genes: CBN76574.1

9. beta-D-Fructose 1,6-bisphosphate 1-phosphohydrolase, chloroplast, EC 3.1.3.11
   beta-D-Fructose 1,6-bisphosphate + H2O → beta-D-Fructose 6-phosphate + Phosphate  (chloroplast)
   Genes: CBN74703.1